One subsystem of Lactobacillus fermentum NB-22 (Tjmoutinho/Lactobacillus), a genome-scale metabolic model of Limosilactobacillus fermentum: 7 reactions and 5 genes.
The model file names no subsystems; reactions are grouped by the subsystem or pathway that their identifiers have in BiGG, VMH, KEGG or MetaCyc, so a group may be only a fragment of its pathway.

reaction | equation | compartment | EC | gene rule | PMID
UDP-N-acetylmuramoyl-L-alanyl-D-glutamate:L-lysine gamma-ligase (ADP-forming) | ATP + L-Lysine + UDP-N-acetylmuramoyl-L-alanyl-D-glutamate <=> ADP + Phosphate + H+ + UDP-N-acetylmuramoyl-L-alanyl-D-glutamyl-L-lysine | cytosol | 6.3.2.7 | 1408443_._3_._peg_._1676 | -
Undecaprenyl-diphosphate phosphohydrolase | H2O + Bactoprenyl diphosphate => Phosphate + 2 H+ + Undecaprenylphosphate | cytosol | 3.6.1.27 | 1408443_._3_._peg_._1063 | -
UDPMurAc(oyl-L-Ala-D-gamma-Glu-L-Lys-D-Ala-D-Ala):undecaprenyl-phosphate phospho-N-acetylmuramoyl-pentapeptide-transferase | Undecaprenylphosphate + UDPMurAc(oyl-L-Ala-D-gamma-Glu-L-Lys-D-Ala-D-Ala) <=> UMP + MurAc(oyl-L-Ala-D-gamma-Glu-L-Lys-D-Ala-D-Ala)-diphospho- undecaprenol | cytosol | 2.7.8.13 | 1408443_._3_._peg_._1491 | -
UDP-N-acetylmuramoyl-L-alanyl-gamma-D-glutamyl-meso-2,6-diaminopimeloyl-D-alanyl-D-alanine:undecaprenyl-phosphate phospho-N-acetylmuramoyl-pentapeptide-transferase | Undecaprenylphosphate + UDP-N-acetylmuramoyl-L-alanyl-D-glutamyl-6-carboxy-L-lysyl-D-alanyl- D-alanine <=> UMP + Undecaprenyl-diphospho-N-acetylmuramoyl-L-alanyl-D-glutamyl-meso-2-6-diaminopimeloyl-D-alanyl-D-alanine | cytosol | 2.7.8.13 | 1408443_._3_._peg_._1491 | -
UDP-N-acetyl-D-glucosamine:undecaprenyl-diphospho-N-acetylmuramoyl-L-alanyl-gamma-D-glutamyl-meso-2,6-diaminopimeloyl-D-alanyl-D-alanine 4-beta-N-acetylglucosaminlytransferase | UDP-N-acetylglucosamine + Undecaprenyl-diphospho-N-acetylmuramoyl-L-alanyl-D-glutamyl-meso-2-6-diaminopimeloyl-D-alanyl-D-alanine <=> UDP + Undecaprenyl-diphospho-N-acetylmuramoyl--N-acetylglucosamine-L-ala-D-glu-meso-2-6-diaminopimeloyl-D-ala-D-ala | cytosol | 2.4.1.227 | 1408443_._3_._peg_._1489 | -
UDP-N-acetyl-D-glucosamine:N-acetyl-alpha-D-muramyl(oyl-L-Ala-gamma-D-Glu-L-Lys-D-Ala-D-Ala)-diphosphoundecaprenol 4-beta-N-acetylglucosaminlytransferase | UDP-N-acetylglucosamine + MurAc(oyl-L-Ala-D-gamma-Glu-L-Lys-D-Ala-D-Ala)-diphospho- undecaprenol <=> UDP + Undecaprenyl-diphospho-N-acetylmuramoyl-(N-acetylglucosamine)-L-alanyl-gamma-D-glutamyl-L-lysyl-D-alanyl-D-alanine | cytosol | 2.4.1.227 | 1408443_._3_._peg_._1489 | -
Undecaprenyl-diphospho-N-acetylmuramoyl-(N-acetylglucosamine)-L-alanyl-gamma-D-glutamyl-L-lysyl-D-alanyl-D-alanine:ammonia ligase (ADP-forming) | ATP + NH3 + Undecaprenyl-diphospho-N-acetylmuramoyl-(N-acetylglucosamine)-L-alanyl-gamma-D-glutamyl-L-lysyl-D-alanyl-D-alanine => ADP + Phosphate + H+ + Undecaprenyl-diphospho-N-acetylmuramoyl-(N-acetylglucosamine)-L-alanyl-D-isoglutaminyl-L-lysyl-D-alanyl-D-alanine | cytosol | 6.3.5.- | 1408443_._3_._peg_._1683 | -

Subsystem: Peptidoglycan biosynthesis